Aminobenzoate degradation in Streptococcus pyogenes NZ131
Subsystem of 471876.6 (emmamglass/PATHGENN), a genome-scale metabolic model of Streptococcus pyogenes NZ131. It holds 4 reactions and 10 genes.
The model file names no subsystems; reactions are grouped by the subsystem or pathway that their identifiers have in BiGG, VMH, KEGG or MetaCyc, so a group may be only a fragment of its pathway.
Identifiers like soz:Spy49_1269 are KEGG genes, often of other species, which seem to stand in for this genome's matching genes.

1. 3-hydroxy-5-oxohexanoyl-CoA:acetate CoA-transferase (rxn07623_c), EC 2.8.3.-, 2.8.3.8
   3-Hydroxy-5-oxohexanoate + Acetyl-CoA <-> 3-Hydroxy-5-oxohexanoyl-CoA + Acetate  (cytosol)
   Genes: soz:Spy49_1269 or spj:MGAS2096_Spy1367 or soz:Spy49_0125 or spg:SpyM3_0109

2. Acylamide aminohydrolase (rxn03869_c), EC 3.5.1.4
   Benzamide + H2O -> Benzoate + NH3  (cytosol)
   Genes: vei:Veis_0353 or soz:Spy49_0714 or lagg:B0E33_10030

3. 4-Nitrophenylphosphatase (rxn27618_c), EC 3.1.3.1, 3.1.3.2, 3.1.3.41
   4-Nitrophenyl phosphate + H2O <-> PNP + Phosphate  (cytosol)
   Genes: soz:Spy49_0821 or bph:Bphy_7446

4. Benzoyl phosphate phosphohydrolase (rxn01034_c), EC 3.6.1.7
   Benzoyl phosphate + H2O -> Phosphate + H+ + Benzoate  (cytosol)
   Genes: spm:spyM18_0405